GCF_051065075.1 (pascalaldo/bigg_models_data): Pyruvate metabolism
Organism: an organism or community that the file does not name
13 reactions and 26 genes.
The model file names no subsystems; reactions are grouped by the subsystem or pathway that their identifiers have in BiGG, VMH, KEGG or MetaCyc, so a group may be only a fragment of its pathway.

reaction | equation | compartment | EC | gene rule | PMID
ACKr: Acetate kinase | Acetate + ATP <=> Acetyl phosphate + ADP | cytosol | 2.7.2.1, 2.7.2.15 | CLOINNGCF_051065075_13065 | -
PTAr: Phosphotransacetylase | Acetyl-CoA + Phosphate <=> Acetyl phosphate + Coenzyme A | cytosol | 2.3.1.8 | CLOINNGCF_051065075_05535 | -
LacR: Lactate racemase | L-Lactate <=> D-Lactate | cytosol | 5.1.2.1 | CLOINNGCF_051065075_09810 | -
LDH_D: D-lactate dehydrogenase | D-Lactate + Nicotinamide adenine dinucleotide <=> H+ + Nicotinamide adenine dinucleotide - reduced + Pyruvate | cytosol | 1.1.1.28 | CLOINNGCF_051065075_09225 or CLOINNGCF_051065075_20930 | -
PFL: Pyruvate formate lyase | Coenzyme A + Pyruvate => Acetyl-CoA + Formate | cytosol | 2.3.1.54 | CLOINNGCF_051065075_12130 or CLOINNGCF_051065075_16670 or CLOINNGCF_051065075_16675 or (CLOINNGCF_051065075_07390 and CLOINNGCF_051065075_19835) or (CLOINNGCF_051065075_07395 and CLOINNGCF_051065075_19830) or (CLOINNGCF_051065075_07515 and CLOINNGCF_051065075_19835) or (CLOINNGCF_051065075_11510 and CLOINNGCF_051065075_11515) | -
ACALD: Acetaldehyde dehydrogenase (acetylating) | Acetaldehyde + Coenzyme A + Nicotinamide adenine dinucleotide <=> Acetyl-CoA + H+ + Nicotinamide adenine dinucleotide - reduced | cytosol | 1.2.1.10 | CLOINNGCF_051065075_01925 or CLOINNGCF_051065075_06065 | -
NAabcO: Sodium transport out via ABC system | ATP [cytosol] + H2O [cytosol] + Sodium [cytosol] => ADP [cytosol] + H+ [cytosol] + Sodium [extracellular space] + Phosphate [cytosol] | several | 3.6.3.15, 3.6.3.7 | CLOINNGCF_051065075_11870 or (CLOINNGCF_051065075_12585 and CLOINNGCF_051065075_12590 and CLOINNGCF_051065075_12595) | -
OAADC: Oxaloacetate decarboxylase | H+ + Oxaloacetate => CO2 + Pyruvate | cytosol | 1.1.1.38, 1.1.1.40, 4.1.1.3 | CLOINNGCF_051065075_02945 | -
PANO | H2O + Methylglyoxal + Nicotinamide adenine dinucleotide => 2 H+ + Nicotinamide adenine dinucleotide - reduced + Pyruvate | cytosol | - | CLOINNGCF_051065075_02240 | -
ALCD2ir: Alcohol dehydrogenase  reverse rxn  acetaldehyde   ethanol | Acetaldehyde + H+ + Nicotinamide adenine dinucleotide - reduced <=> Ethanol + Nicotinamide adenine dinucleotide | cytosol | 1.1.1.1, 1.1.1.71 | CLOINNGCF_051065075_06065 | -
ALCD2x: Alcohol dehydrogenase (ethanol) | Ethanol + Nicotinamide adenine dinucleotide <=> Acetaldehyde + H+ + Nicotinamide adenine dinucleotide - reduced | cytosol | 1.1.1.1, 1.1.1.71 | CLOINNGCF_051065075_01925 | -
MLG | Reduced glutathione + H+ + Methylglyoxal => S-lactoyl-glutathione | cytosol | - | CLOINNGCF_051065075_04150 or CLOINNGCF_051065075_19445 | -
SLGH | H2O + S-lactoyl-glutathione => Reduced glutathione + 2 H+ + D-Lactate | cytosol | - | CLOINNGCF_051065075_08400 | -

Genes: CLOINNGCF_051065075_01925, CLOINNGCF_051065075_06065, CLOINNGCF_051065075_13065, CLOINNGCF_051065075_09225, CLOINNGCF_051065075_20930, CLOINNGCF_051065075_09810, CLOINNGCF_051065075_04150, CLOINNGCF_051065075_19445, CLOINNGCF_051065075_11870, CLOINNGCF_051065075_12585, CLOINNGCF_051065075_12590, CLOINNGCF_051065075_12595, CLOINNGCF_051065075_02945, CLOINNGCF_051065075_02240, CLOINNGCF_051065075_12130, CLOINNGCF_051065075_16670, CLOINNGCF_051065075_16675, CLOINNGCF_051065075_07390, CLOINNGCF_051065075_19835, CLOINNGCF_051065075_07395, CLOINNGCF_051065075_19830, CLOINNGCF_051065075_07515, CLOINNGCF_051065075_11510, CLOINNGCF_051065075_11515, CLOINNGCF_051065075_05535, CLOINNGCF_051065075_08400